One subsystem of 1304.1551 (emmamglass/ProbioticsAndWomensHealth), a genome-scale metabolic model of Streptococcus salivarius: 6 reactions and 7 genes.
The model file names no subsystems; reactions are grouped by the subsystem or pathway that their identifiers have in BiGG, VMH, KEGG or MetaCyc, so a group may be only a fragment of its pathway.
Gene identifiers with a prefix, such as stj:SALIVA_1090, appear to be sequence matches in KEGG and can belong to other species.

1. Cytosol Aminopeptidase, EC 3.4.11.1, 3.4.11.2, 3.4.11.23
   R-S-Cysteinylglycine + H2O ⇌ R-S-Alanine + Glycine  (cytosol)
   Genes: stj:SALIVA_1090

2. L-cysteinylglycine dipeptidase, EC 3.4.11.1, 3.4.11.2, 3.4.11.23
   Cys-Gly + H2O ⇌ Glycine + L-Cysteine  (cytosol)
   Genes: stj:SALIVA_1090

3. Gamma-Glutamylcysteine Synthetase, EC 6.3.2.2
   ATP + L-Glutamate + L-Cysteine → gamma-Glutamylcysteine + ADP + Phosphate + H+  (cytosol)
   Genes: sgy:Sgly_0924 or stj:SALIVA_1480

4. Isocitrate Dehydrogenase (Nadp+), EC 1.1.1.42
   NADP + Isocitrate → NADPH + CO2 + 2-Oxoglutarate  (cytosol)
   Genes: stj:SALIVA_0802

5. Glutathione Reductase (Nadph), EC 1.6.4.2, 1.8.1.7
   Oxidized glutathione + NADPH + H+ ⇌ NADP + 2 GSH  (cytosol)
   Genes: llm:llmg_2331 or stj:SALIVA_0384

6. GLUTATHIONE PEROXIDASE 6, EC 1.11.1.9
   H2O2 + 2 GSH → 2 H2O + Oxidized glutathione  (cytosol)
   Genes: ssr:SALIVB_0742

Subsystem: Glutathione metabolism